One subsystem of cochliobolus_maize_leaf_community (niazchebuet/mazie_CH), a genome-scale metabolic model of an organism or community that the file does not name: 83 reactions and 159 genes (part 3 of 3).
The model file names no subsystems; reactions are grouped by the subsystem or pathway that their identifiers have in BiGG, VMH, KEGG or MetaCyc, so a group may be only a fragment of its pathway.

53. D-glyceraldehyde-3-phosphate NAD+ oxidoreductase (phosphorylating)
   Orthophosphate + NAD + D-Glyceraldehyde 3-Phosphate ⇌ 3-Phospho-D-Glyceroyl Phosphate + H+ + NADH  (d)
   Genes: GRMZM2G051004

54. 2-Phospho-D-glycerate 2,3-phosphomutase
   2-Pg ⇌ 3-Phospho-D-Glycerate  (d)
   Genes: GRMZM2G141634 or GRMZM2G367638 or GRMZM2G146778 or GRMZM2G367638 or GRMZM2G053420 or GRMZM2G367638 or GRMZM2G334628 or GRMZM2G367638 or pmg1 or GRMZM2G367638 or GRMZM2G021605 or GRMZM2G367638 or GRMZM2G004593 or GRMZM2G367638 or GRMZM2G003385 or GRMZM2G367638 or GRMZM2G050077 or GRMZM2G367638 or GRMZM2G062320 or GRMZM2G146778 or GRMZM2G053420 or GRMZM2G146778 or GRMZM2G334628 or GRMZM2G146778 or pmg1 or GRMZM2G146778 or GRMZM2G021605 or GRMZM2G146778 or GRMZM2G004593 or GRMZM2G146778 or GRMZM2G003385 or GRMZM2G146778 or GRMZM2G050077 or GRMZM2G146778 or GRMZM2G062320 or GRMZM2G053420 or GRMZM2G334628 or GRMZM2G053420 or pmg1 or GRMZM2G053420 or GRMZM2G021605 or GRMZM2G053420 or GRMZM2G004593 or GRMZM2G053420 or GRMZM2G003385 or GRMZM2G053420 or GRMZM2G050077 or GRMZM2G053420 or GRMZM2G062320 or GRMZM2G334628 or pmg1 or GRMZM2G334628 or GRMZM2G021605 or GRMZM2G334628 or GRMZM2G004593 or GRMZM2G334628 or GRMZM2G003385 or GRMZM2G334628 or GRMZM2G050077 or GRMZM2G334628 or GRMZM2G062320 or pmg1 or GRMZM2G021605 or pmg1 or GRMZM2G004593 or pmg1 or GRMZM2G003385 or pmg1 or GRMZM2G050077 or pmg1 or GRMZM2G062320 or GRMZM2G021605 or GRMZM2G004593 or GRMZM2G021605 or GRMZM2G003385 or GRMZM2G021605 or GRMZM2G050077 or GRMZM2G021605 or GRMZM2G062320 or GRMZM2G004593 or GRMZM2G003385 or GRMZM2G004593 or GRMZM2G050077 or GRMZM2G004593 or GRMZM2G062320 or GRMZM2G003385 or GRMZM2G050077 or GRMZM2G003385 or GRMZM2G062320 or GRMZM2G050077 or GRMZM2G062320

55. D-glyceraldehyde-3-phosphate NAD+ oxidoreductase (phosphorylating)
   Orthophosphate + NAD + D-Glyceraldehyde 3-Phosphate ⇌ 3-Phospho-D-Glyceroyl Phosphate + H+ + NADH  (compartment p)
   Genes: GRMZM2G051004

56. 3-phospho-D-glycerate 1,2-phosphomutase
   3-Phospho-D-Glyceroyl Phosphate ⇌ 2,3-Bisphospho-D-Glycerate  (compartment p)
   Genes: GRMZM2G021605 or GRMZM2G062320

57. ATP 3-phospho-D-glycerate 1-phosphotransferase
   3-Phospho-D-Glycerate + ATP ⇌ ADP + 3-Phospho-D-Glyceroyl Phosphate  (q)
   Genes: AC234201.1_FGP003 or GRMZM2G091490 or AC234201.1_FGP003 or GRMZM2G458728 or AC234201.1_FGP003 or GRMZM2G085547 or AC234201.1_FGP003 or GRMZM2G366919 or AC234201.1_FGP003 or GRMZM2G127591 or AC234201.1_FGP003 or GRMZM2G014934 or AC234201.1_FGP003 or gln6 or AC234201.1_FGP003 or GRMZM5G850455 or AC234201.1_FGP003 or GRMZM2G004222 or AC234201.1_FGP003 or GRMZM2G083016 or AC234201.1_FGP003 or GRMZM5G811022 or AC234201.1_FGP003 or GRMZM2G051806 or AC234201.1_FGP003 or GRMZM2G089136 or AC234201.1_FGP003 or GRMZM2G382914 or AC234201.1_FGP003 or GRMZM2G047028 or AC234201.1_FGP003 or GRMZM5G807350 or AC234201.1_FGP003 or GRMZM2G013783 or AC234201.1_FGP003 or GRMZM2G003724 or AC234201.1_FGP003 or GRMZM2G054361 or GRMZM2G091490 or GRMZM2G458728 or GRMZM2G091490 or GRMZM2G085547 or GRMZM2G091490 or GRMZM2G366919 or GRMZM2G091490 or GRMZM2G127591 or GRMZM2G091490 or GRMZM2G014934 or GRMZM2G091490 or gln6 or GRMZM2G091490 or GRMZM5G850455 or GRMZM2G091490 or GRMZM2G004222 or GRMZM2G091490 or GRMZM2G083016 or GRMZM2G091490 or GRMZM5G811022 or GRMZM2G091490 or GRMZM2G051806 or GRMZM2G091490 or GRMZM2G089136 or GRMZM2G091490 or GRMZM2G382914 or GRMZM2G091490 or GRMZM2G047028 or GRMZM2G091490 or GRMZM5G807350 or GRMZM2G091490 or GRMZM2G013783 or GRMZM2G091490 or GRMZM2G003724 or GRMZM2G091490 or GRMZM2G054361 or GRMZM2G458728 or GRMZM2G085547 or GRMZM2G458728 or GRMZM2G366919 or GRMZM2G458728 or GRMZM2G127591 or GRMZM2G458728 or GRMZM2G014934 or GRMZM2G458728 or gln6 or GRMZM2G458728 or GRMZM5G850455 or GRMZM2G458728 or GRMZM2G004222 or GRMZM2G458728 or GRMZM2G083016 or GRMZM2G458728 or GRMZM5G811022 or GRMZM2G458728 or GRMZM2G051806 or GRMZM2G458728 or GRMZM2G089136 or GRMZM2G458728 or GRMZM2G382914 or GRMZM2G458728 or GRMZM2G047028 or GRMZM2G458728 or GRMZM5G807350 or GRMZM2G458728 or GRMZM2G013783 or GRMZM2G458728 or GRMZM2G003724 or GRMZM2G458728 or GRMZM2G054361 or GRMZM2G085547 or GRMZM2G366919 or GRMZM2G085547 or GRMZM2G127591 or GRMZM2G085547 or GRMZM2G014934 or GRMZM2G085547 or gln6 or GRMZM2G085547 or GRMZM5G850455 or GRMZM2G085547 or GRMZM2G004222 or GRMZM2G085547 or GRMZM2G083016 or GRMZM2G085547 or GRMZM5G811022 or GRMZM2G085547 or GRMZM2G051806 or GRMZM2G085547 or GRMZM2G089136 or GRMZM2G085547 or GRMZM2G382914 or GRMZM2G085547 or GRMZM2G047028 or GRMZM2G085547 or GRMZM5G807350 or GRMZM2G085547 or GRMZM2G013783 or GRMZM2G085547 or GRMZM2G003724 or GRMZM2G085547 or GRMZM2G054361 or GRMZM2G366919 or GRMZM2G127591 or GRMZM2G366919 or GRMZM2G014934 or GRMZM2G366919 or gln6 or GRMZM2G366919 or GRMZM5G850455 or GRMZM2G366919 or GRMZM2G004222 or GRMZM2G366919 or GRMZM2G083016 or GRMZM2G366919 or GRMZM5G811022 or GRMZM2G366919 or GRMZM2G051806 or GRMZM2G366919 or GRMZM2G089136 or GRMZM2G366919 or GRMZM2G382914 or GRMZM2G366919 or GRMZM2G047028 or GRMZM2G366919 or GRMZM5G807350 or GRMZM2G366919 or GRMZM2G013783 or GRMZM2G366919 or GRMZM2G003724 or GRMZM2G366919 or GRMZM2G054361 or GRMZM2G127591 or GRMZM2G014934 or GRMZM2G127591 or gln6 or GRMZM2G127591 or GRMZM5G850455 or GRMZM2G127591 or GRMZM2G004222 or GRMZM2G127591 or GRMZM2G083016 or GRMZM2G127591 or GRMZM5G811022 or GRMZM2G127591 or GRMZM2G051806 or GRMZM2G127591 or GRMZM2G089136 or GRMZM2G127591 or GRMZM2G382914 or GRMZM2G127591 or GRMZM2G047028 or GRMZM2G127591 or GRMZM5G807350 or GRMZM2G127591 or GRMZM2G013783 or GRMZM2G127591 or GRMZM2G003724 or GRMZM2G127591 or GRMZM2G054361 or GRMZM2G014934 or gln6 or GRMZM2G014934 or GRMZM5G850455 or GRMZM2G014934 or GRMZM2G004222 or GRMZM2G014934 or GRMZM2G083016 or GRMZM2G014934 or GRMZM5G811022 or GRMZM2G014934 or GRMZM2G051806 or GRMZM2G014934 or GRMZM2G089136 or GRMZM2G014934 or GRMZM2G382914 or GRMZM2G014934 or GRMZM2G047028 or GRMZM2G014934 or GRMZM5G807350 or GRMZM2G014934 or GRMZM2G013783 or GRMZM2G014934 or GRMZM2G003724 or GRMZM2G014934 or GRMZM2G054361 or gln6 or GRMZM5G850455 or gln6 or GRMZM2G004222 or gln6 or GRMZM2G083016 or gln6 or GRMZM5G811022 or gln6 or GRMZM2G051806 or gln6 or GRMZM2G089136 or gln6 or GRMZM2G382914 or gln6 or GRMZM2G047028 or gln6 or GRMZM5G807350 or gln6 or GRMZM2G013783 or gln6 or GRMZM2G003724 or gln6 or GRMZM2G054361 or GRMZM5G850455 or GRMZM2G004222 or GRMZM5G850455 or GRMZM2G083016 or GRMZM5G850455 or GRMZM5G811022 or GRMZM5G850455 or GRMZM2G051806 or GRMZM5G850455 or GRMZM2G089136 or GRMZM5G850455 or GRMZM2G382914 or GRMZM5G850455 or GRMZM2G047028 or GRMZM5G850455 or GRMZM5G807350 or GRMZM5G850455 or GRMZM2G013783 or GRMZM5G850455 or GRMZM2G003724 or GRMZM5G850455 or GRMZM2G054361 or GRMZM2G004222 or GRMZM2G083016 or GRMZM2G004222 or GRMZM5G811022 or GRMZM2G004222 or GRMZM2G051806 or GRMZM2G004222 or GRMZM2G089136 or GRMZM2G004222 or GRMZM2G382914 or GRMZM2G004222 or GRMZM2G047028 or GRMZM2G004222 or GRMZM5G807350 or GRMZM2G004222 or GRMZM2G013783 or GRMZM2G004222 or GRMZM2G003724 or GRMZM2G004222 or GRMZM2G054361 or GRMZM2G083016 or GRMZM5G811022 or GRMZM2G083016 or GRMZM2G051806 or GRMZM2G083016 or GRMZM2G089136 or GRMZM2G083016 or GRMZM2G382914 or GRMZM2G083016 or GRMZM2G047028 or GRMZM2G083016 or GRMZM5G807350 or GRMZM2G083016 or GRMZM2G013783 or GRMZM2G083016 or GRMZM2G003724 or GRMZM2G083016 or GRMZM2G054361 or GRMZM5G811022 or GRMZM2G051806 or GRMZM5G811022 or GRMZM2G089136 or GRMZM5G811022 or GRMZM2G382914 or GRMZM5G811022 or GRMZM2G047028 or GRMZM5G811022 or GRMZM5G807350 or GRMZM5G811022 or GRMZM2G013783 or GRMZM5G811022 or GRMZM2G003724 or GRMZM5G811022 or GRMZM2G054361 or GRMZM2G051806 or GRMZM2G089136 or GRMZM2G051806 or GRMZM2G382914 or GRMZM2G051806 or GRMZM2G047028 or GRMZM2G051806 or GRMZM5G807350 or GRMZM2G051806 or GRMZM2G013783 or GRMZM2G051806 or GRMZM2G003724 or GRMZM2G051806 or GRMZM2G054361 or GRMZM2G089136 or GRMZM2G382914 or GRMZM2G089136 or GRMZM2G047028 or GRMZM2G089136 or GRMZM5G807350 or GRMZM2G089136 or GRMZM2G013783 or GRMZM2G089136 or GRMZM2G003724 or GRMZM2G089136 or GRMZM2G054361 or GRMZM2G382914 or GRMZM2G047028 or GRMZM2G382914 or GRMZM5G807350 or GRMZM2G382914 or GRMZM2G013783 or GRMZM2G382914 or GRMZM2G003724 or GRMZM2G382914 or GRMZM2G054361 or GRMZM2G047028 or GRMZM5G807350 or GRMZM2G047028 or GRMZM2G013783 or GRMZM2G047028 or GRMZM2G003724 or GRMZM2G047028 or GRMZM2G054361 or GRMZM5G807350 or GRMZM2G013783 or GRMZM5G807350 or GRMZM2G003724 or GRMZM5G807350 or GRMZM2G054361 or GRMZM2G013783 or GRMZM2G003724 or GRMZM2G013783 or GRMZM2G054361 or GRMZM2G003724 or GRMZM2G054361 or GRMZM2G083016

58. D-glyceraldehyde-3-phosphate NADP+ oxidoreductase (phosphorylating)
   3-Phospho-D-Glyceroyl Phosphate + H+ + NADPH → D-Glyceraldehyde 3-Phosphate + NADP + Orthophosphate  (q)
   Genes: GRMZM2G007263 or GRMZM2G039723 or GRMZM2G162845 or GRMZM2G039723 or GRMZM5G821433 or GRMZM2G039723 or gpa1 or GRMZM2G039723 or GRMZM5G845611 or GRMZM2G162845 or GRMZM5G821433 or GRMZM2G162845 or gpa1 or GRMZM2G162845 or GRMZM5G845611 or GRMZM5G821433 or gpa1 or GRMZM5G821433 or GRMZM5G845611 or gpa1 or GRMZM5G845611

59. ATP beta-D-glucose 6-phosphotransferase
   Beta-D-Glucose + ATP → Beta-D-Glucose 6-Phosphate + ADP  (cytosol)
   Genes: GRMZM2G432801 or GRMZM2G171373

60. beta-D-Glucose 6-phosphate ketol-isomerase
   Beta-D-Glucose 6-Phosphate ⇌ D-Fructose 6-Phosphate  (cytosol)
   Genes: GRMZM2G036650 or GRMZM2G169326 or GRMZM2G162078 or GRMZM2G169326 or GRMZM2G140614 or GRMZM2G169326 or GRMZM2G412899 or GRMZM2G169326 or GRMZM2G076075 or GRMZM2G169326 or phi1 or GRMZM2G162078 or GRMZM2G140614 or GRMZM2G162078 or GRMZM2G412899 or GRMZM2G162078 or GRMZM2G076075 or GRMZM2G162078 or phi1 or GRMZM2G140614 or GRMZM2G412899 or GRMZM2G140614 or GRMZM2G076075 or GRMZM2G140614 or phi1 or GRMZM2G412899 or GRMZM2G076075 or GRMZM2G412899 or phi1 or GRMZM2G076075 or phi1

61. D-glucose 1-epimerase
   Alpha-D-Glucose ⇌ Beta-D-Glucose  (compartment p)
   Genes: AC155417.2_FG009 or GRMZM2G100452 or GRMZM2G056629 or GRMZM2G047592 or GRMZM2G125233 or GRMZM2G315401 or GRMZM2G041356 or GRMZM2G092621 or GRMZM5G898915

62. ATP alpha-D-glucose 6-phosphotransferase
   ATP + Alpha-D-Glucose → ADP + Alpha-Glc-6-P  (cytosol)
   Genes: GRMZM2G432801 or GRMZM2G171373

63. alpha-D-glucose 1,6-phosphomutase
   D-Glucose 1-Phosphate ⇌ Alpha-Glc-6-P  (cytosol)
   Genes: GRMZM2G025854

64. ATP alpha-D-glucose 6-phosphotransferase
   ATP + Alpha-D-Glucose → ADP + Alpha-Glc-6-P  (compartment p)
   Genes: GRMZM2G432801 or GRMZM2G171373

65. alpha-D-Glucose 6-phosphate ketol-isomerase
   Alpha-Glc-6-P ⇌ Beta-D-Glucose 6-Phosphate  (compartment p)
   Genes: GRMZM2G003354 or GRMZM2G011662 or GRMZM2G003354 or GRMZM2G119578 or GRMZM2G003354 or GRMZM2G093945 or GRMZM2G003354 or GRMZM2G103287 or GRMZM2G003354 or GRMZM2G039588 or GRMZM2G011662 or GRMZM2G119578 or GRMZM2G011662 or GRMZM2G093945 or GRMZM2G011662 or GRMZM2G103287 or GRMZM2G011662 or GRMZM2G039588 or GRMZM2G119578 or GRMZM2G093945 or GRMZM2G119578 or GRMZM2G103287 or GRMZM2G119578 or GRMZM2G039588 or GRMZM2G093945 or GRMZM2G103287 or GRMZM2G093945 or GRMZM2G039588 or GRMZM2G103287 or GRMZM2G039588

66. beta-D-Glucose 6-phosphate ketol-isomerase
   Beta-D-Glucose 6-Phosphate ⇌ D-Fructose 6-Phosphate  (compartment p)
   Genes: GRMZM2G036650 or GRMZM2G169326 or GRMZM2G162078 or GRMZM2G169326 or GRMZM2G140614 or GRMZM2G169326 or GRMZM2G412899 or GRMZM2G169326 or GRMZM2G076075 or GRMZM2G169326 or phi1 or GRMZM2G162078 or GRMZM2G140614 or GRMZM2G162078 or GRMZM2G412899 or GRMZM2G162078 or GRMZM2G076075 or GRMZM2G162078 or phi1 or GRMZM2G140614 or GRMZM2G412899 or GRMZM2G140614 or GRMZM2G076075 or GRMZM2G140614 or phi1 or GRMZM2G412899 or GRMZM2G076075 or GRMZM2G412899 or phi1 or GRMZM2G076075 or phi1

67. alpha-D-glucose 1,6-phosphomutase
   D-Glucose 1-Phosphate ⇌ Alpha-Glc-6-P  (compartment p)
   Genes: GRMZM2G025854

68. ATP alpha-D-glucose 6-phosphotransferase
   ATP + Alpha-D-Glucose → ADP + Alpha-Glc-6-P  (d)
   Genes: GRMZM2G432801 or GRMZM2G171373

69. alpha-D-glucose 1,6-phosphomutase
   D-Glucose 1-Phosphate ⇌ Alpha-Glc-6-P  (d)
   Genes: GRMZM2G025854

70. ATP alpha-D-glucose 6-phosphotransferase
   ATP + Alpha-D-Glucose → ADP + Alpha-Glc-6-P  (q)
   Genes: GRMZM2G432801 or GRMZM2G171373

71. alpha-D-Glucose 6-phosphate ketol-isomerase
   Alpha-Glc-6-P ⇌ Beta-D-Glucose 6-Phosphate  (q)
   Genes: GRMZM2G003354 or GRMZM2G011662 or GRMZM2G003354 or GRMZM2G119578 or GRMZM2G003354 or GRMZM2G093945 or GRMZM2G003354 or GRMZM2G103287 or GRMZM2G003354 or GRMZM2G039588 or GRMZM2G011662 or GRMZM2G119578 or GRMZM2G011662 or GRMZM2G093945 or GRMZM2G011662 or GRMZM2G103287 or GRMZM2G011662 or GRMZM2G039588 or GRMZM2G119578 or GRMZM2G093945 or GRMZM2G119578 or GRMZM2G103287 or GRMZM2G119578 or GRMZM2G039588 or GRMZM2G093945 or GRMZM2G103287 or GRMZM2G093945 or GRMZM2G039588 or GRMZM2G103287 or GRMZM2G039588

72. beta-D-Glucose 6-phosphate ketol-isomerase
   Beta-D-Glucose 6-Phosphate ⇌ D-Fructose 6-Phosphate  (q)
   Genes: GRMZM2G036650 or GRMZM2G169326 or GRMZM2G162078 or GRMZM2G169326 or GRMZM2G140614 or GRMZM2G169326 or GRMZM2G412899 or GRMZM2G169326 or GRMZM2G076075 or GRMZM2G169326 or phi1 or GRMZM2G162078 or GRMZM2G140614 or GRMZM2G162078 or GRMZM2G412899 or GRMZM2G162078 or GRMZM2G076075 or GRMZM2G162078 or phi1 or GRMZM2G140614 or GRMZM2G412899 or GRMZM2G140614 or GRMZM2G076075 or GRMZM2G140614 or phi1 or GRMZM2G412899 or GRMZM2G076075 or GRMZM2G412899 or phi1 or GRMZM2G076075 or phi1

73. alpha-D-glucose 1,6-phosphomutase
   D-Glucose 1-Phosphate ⇌ Alpha-Glc-6-P  (q)
   Genes: GRMZM2G025854

74. beta-D-Glucose 6-phosphate ketol-isomerase
   Beta-D-Glucose 6-Phosphate ⇌ D-Fructose 6-Phosphate  (d)
   Genes: GRMZM2G036650 or GRMZM2G169326 or GRMZM2G162078 or GRMZM2G169326 or GRMZM2G140614 or GRMZM2G169326 or GRMZM2G412899 or GRMZM2G169326 or GRMZM2G076075 or GRMZM2G169326 or phi1 or GRMZM2G162078 or GRMZM2G140614 or GRMZM2G162078 or GRMZM2G412899 or GRMZM2G162078 or GRMZM2G076075 or GRMZM2G162078 or phi1 or GRMZM2G140614 or GRMZM2G412899 or GRMZM2G140614 or GRMZM2G076075 or GRMZM2G140614 or phi1 or GRMZM2G412899 or GRMZM2G076075 or GRMZM2G412899 or phi1 or GRMZM2G076075 or phi1

75. enzyme N6-(dihydrolipoyl)lysine NAD+ oxidoreductase
   NAD + Enzyme N6-(Dihydrolipoyl)Lysine ⇌ H+ + NADH + Enzyme N6-(Lipoyl)Lysine  (mitochondrion)
   Genes: AC191387.3_FG009 or GRMZM2G145595 or AC191387.3_FG009 or GRMZM2G152958 or AC191387.3_FG009 or GRMZM2G165176 or AC191387.3_FG009 or GRMZM2G015132 or AC191387.3_FG009 or GRMZM2G082664 or GRMZM2G145595 or GRMZM2G152958 or GRMZM2G145595 or GRMZM2G165176 or GRMZM2G145595 or GRMZM2G015132 or GRMZM2G145595 or GRMZM2G082664 or GRMZM2G152958 or GRMZM2G165176 or GRMZM2G152958 or GRMZM2G015132 or GRMZM2G152958 or GRMZM2G082664 or GRMZM2G165176 or GRMZM2G015132 or GRMZM2G165176 or GRMZM2G082664 or GRMZM2G015132 or GRMZM2G082664

76. 2-(alpha-Hydroxyethyl)thiamine diphosphate:lipoamide
   2-(Alpha-Hydroxyethyl)Thiamine Diphosphate + Enzyme N6-(Lipoyl)Lysine → [Dihydrolipoyllysine-Residue Acetyltransferase] S-Acetyldihydrolipoyllysine + Thiamin Diphosphate  (mitochondrion)
   Genes: GRMZM2G033894 or GRMZM2G361693 or GRMZM2G033894 or GRMZM2G127546 or GRMZM2G033894 or GRMZM2G088565 or GRMZM2G361693 or GRMZM2G127546 or GRMZM2G361693 or GRMZM2G088565 or GRMZM2G127546 or GRMZM2G088565

77. pyruvate thiamin diphosphate acetaldehydetransferase (decarboxylating)
   Thiamin Diphosphate + Pyruvate → 2-(Alpha-Hydroxyethyl)Thiamine Diphosphate + CO2  (mitochondrion)
   Genes: GRMZM2G033894 or GRMZM2G361693 or GRMZM2G033894 or GRMZM2G127546 or GRMZM2G033894 or GRMZM2G088565 or GRMZM2G033894 or GRMZM2G097226 or GRMZM2G033894 or AC197705.4_FG001 or GRMZM2G033894 or GRMZM2G434792 or GRMZM2G361693 or GRMZM2G127546 or GRMZM2G361693 or GRMZM2G088565 or GRMZM2G361693 or GRMZM2G097226 or GRMZM2G361693 or AC197705.4_FG001 or GRMZM2G361693 or GRMZM2G434792 or GRMZM2G127546 or GRMZM2G088565 or GRMZM2G127546 or GRMZM2G097226 or GRMZM2G127546 or AC197705.4_FG001 or GRMZM2G127546 or GRMZM2G434792 or GRMZM2G088565 or GRMZM2G097226 or GRMZM2G088565 or AC197705.4_FG001 or GRMZM2G088565 or GRMZM2G434792 or GRMZM2G097226 or AC197705.4_FG001 or GRMZM2G097226 or GRMZM2G434792 or AC197705.4_FG001 or GRMZM2G434792

78. rxn00544
   Acetald + Thiamin Diphosphate → 2-(Alpha-Hydroxyethyl)Thiamine Diphosphate  (mitochondrion)
   Genes: AC197705.4_FG001 or GRMZM2G434792

79. enzyme N6-(dihydrolipoyl)lysine NAD+ oxidoreductase
   NAD + Enzyme N6-(Dihydrolipoyl)Lysine ⇌ H+ + NADH + Enzyme N6-(Lipoyl)Lysine  (compartment p)
   Genes: AC191387.3_FG009 or GRMZM2G145595 or AC191387.3_FG009 or GRMZM2G152958 or AC191387.3_FG009 or GRMZM2G165176 or AC191387.3_FG009 or GRMZM2G015132 or AC191387.3_FG009 or GRMZM2G082664 or GRMZM2G145595 or GRMZM2G152958 or GRMZM2G145595 or GRMZM2G165176 or GRMZM2G145595 or GRMZM2G015132 or GRMZM2G145595 or GRMZM2G082664 or GRMZM2G152958 or GRMZM2G165176 or GRMZM2G152958 or GRMZM2G015132 or GRMZM2G152958 or GRMZM2G082664 or GRMZM2G165176 or GRMZM2G015132 or GRMZM2G165176 or GRMZM2G082664 or GRMZM2G015132 or GRMZM2G082664

80. enzyme N6-(dihydrolipoyl)lysine NAD+ oxidoreductase
   NAD + Enzyme N6-(Dihydrolipoyl)Lysine ⇌ H+ + NADH + Enzyme N6-(Lipoyl)Lysine  (nucleus)
   Genes: AC191387.3_FG009 or GRMZM2G145595 or AC191387.3_FG009 or GRMZM2G152958 or AC191387.3_FG009 or GRMZM2G165176 or AC191387.3_FG009 or GRMZM2G015132 or AC191387.3_FG009 or GRMZM2G082664 or GRMZM2G145595 or GRMZM2G152958 or GRMZM2G145595 or GRMZM2G165176 or GRMZM2G145595 or GRMZM2G015132 or GRMZM2G145595 or GRMZM2G082664 or GRMZM2G152958 or GRMZM2G165176 or GRMZM2G152958 or GRMZM2G015132 or GRMZM2G152958 or GRMZM2G082664 or GRMZM2G165176 or GRMZM2G015132 or GRMZM2G165176 or GRMZM2G082664 or GRMZM2G015132 or GRMZM2G082664

81. 2-(alpha-Hydroxyethyl)thiamine diphosphate:lipoamide
   2-(Alpha-Hydroxyethyl)Thiamine Diphosphate + Enzyme N6-(Lipoyl)Lysine → [Dihydrolipoyllysine-Residue Acetyltransferase] S-Acetyldihydrolipoyllysine + Thiamin Diphosphate  (nucleus)
   Genes: GRMZM2G033894 or GRMZM2G361693 or GRMZM2G033894 or GRMZM2G127546 or GRMZM2G033894 or GRMZM2G088565 or GRMZM2G361693 or GRMZM2G127546 or GRMZM2G361693 or GRMZM2G088565 or GRMZM2G127546 or GRMZM2G088565

82. pyruvate thiamin diphosphate acetaldehydetransferase (decarboxylating)
   Thiamin Diphosphate + Pyruvate → 2-(Alpha-Hydroxyethyl)Thiamine Diphosphate + CO2  (nucleus)
   Genes: GRMZM2G033894 or GRMZM2G361693 or GRMZM2G033894 or GRMZM2G127546 or GRMZM2G033894 or GRMZM2G088565 or GRMZM2G033894 or GRMZM2G097226 or GRMZM2G033894 or AC197705.4_FG001 or GRMZM2G033894 or GRMZM2G434792 or GRMZM2G361693 or GRMZM2G127546 or GRMZM2G361693 or GRMZM2G088565 or GRMZM2G361693 or GRMZM2G097226 or GRMZM2G361693 or AC197705.4_FG001 or GRMZM2G361693 or GRMZM2G434792 or GRMZM2G127546 or GRMZM2G088565 or GRMZM2G127546 or GRMZM2G097226 or GRMZM2G127546 or AC197705.4_FG001 or GRMZM2G127546 or GRMZM2G434792 or GRMZM2G088565 or GRMZM2G097226 or GRMZM2G088565 or AC197705.4_FG001 or GRMZM2G088565 or GRMZM2G434792 or GRMZM2G097226 or AC197705.4_FG001 or GRMZM2G097226 or GRMZM2G434792 or AC197705.4_FG001 or GRMZM2G434792

83. enzyme N6-(dihydrolipoyl)lysine NAD+ oxidoreductase
   NADH + H+ + Enzyme N6-(Lipoyl)Lysine → NAD + Enzyme N6-(Dihydrolipoyl)Lysine  (q)
   Genes: AC191387.3_FG009 or GRMZM2G145595 or AC191387.3_FG009 or GRMZM2G152958 or AC191387.3_FG009 or GRMZM2G165176 or AC191387.3_FG009 or GRMZM2G015132 or AC191387.3_FG009 or GRMZM2G082664 or GRMZM2G145595 or GRMZM2G152958 or GRMZM2G145595 or GRMZM2G165176 or GRMZM2G145595 or GRMZM2G015132 or GRMZM2G145595 or GRMZM2G082664 or GRMZM2G152958 or GRMZM2G165176 or GRMZM2G152958 or GRMZM2G015132 or GRMZM2G152958 or GRMZM2G082664 or GRMZM2G165176 or GRMZM2G015132 or GRMZM2G165176 or GRMZM2G082664 or GRMZM2G015132 or GRMZM2G082664

Subsystem: Glycolysis / Gluconeogenesis